# Metabolic pathways - Eptesicus fuscus (big brown bat) (part 12 of 14)
KEGG pathway efus01100
Organism: Eptesicus fuscus (big brown bat) (Eukaryotes > Animals > Mammals > Chiroptera)
Genes are placed on KEGG's reference pathway by orthology. The organism may not use every step.

[Further reactions]
  Deoxyuridine <=> Uracil. Deoxyuridine + Orthophosphate <=> Uracil + 2-Deoxy-D-ribose 1-phosphate (R02484, EC 2.4.2.3, 2.4.2.4, 2.4.2.1). Catalysed by uridine phosphorylase: UPP2, UPP1; thymidine phosphorylase: TYMP; purine-nucleoside phosphorylase: PNP.
  (R)-Lactaldehyde <=> Methylglyoxal. (R)-Lactaldehyde + NAD+ <=> Methylglyoxal + NADH + H+ (R02527, EC 1.1.1.79). Catalysed by glyoxylate/hydroxypyruvate reductase: GRHPR.
  (R)-S-Lactoylglutathione <=> Methylglyoxal. (R)-S-Lactoylglutathione <=> Glutathione + Methylglyoxal (R02530, EC 4.4.1.5). Catalysed by lactoylglutathione lyase: GLO1 (103295492).
  Prostaglandin F2alpha <=> Prostaglandin E2. Prostaglandin F2alpha + NADP+ <=> Prostaglandin E2 + NADPH + H+ (R02581, EC 1.1.1.184, 1.1.1.189). Catalysed by carbonyl reductase 1: 103289825, 103289914, 129147668; carbonyl reductase 3: 103289824.
  Prostaglandin E2 <=> Prostaglandin H2. Prostaglandin H2 <=> Prostaglandin E2 (R02265, EC 5.3.99.3). Catalysed by microsomal prostaglandin-E synthase 2: PTGES2 (103296186); microsomal prostaglandin-E synthase 1: PTGES (103296025); cytosolic prostaglandin-E synthase: 103289953, PTGES3 (103292440).
  N-Trimethyl-2-aminoethylphosphonate <=> CMP-N-trimethyl-2-aminoethylphosphonate. CTP + N-Trimethyl-2-aminoethylphosphonate <=> Diphosphate + CMP-N-trimethyl-2-aminoethylphosphonate (R02590, EC 2.7.7.15). Catalysed by choline-phosphate cytidylyltransferase: PCYT1B, PCYT1A.
  CMP-N-trimethyl-2-aminoethylphosphonate <=> Diacylglyceryl-N-trimethyl-2-aminoethylphosphonate. CMP-N-trimethyl-2-aminoethylphosphonate + 1,2-Diacyl-sn-glycerol <=> CMP + Diacylglyceryl-N-trimethyl-2-aminoethylphosphonate (R04922, EC 2.7.8.2). Catalysed by diacylglycerol cholinephosphotransferase: CHPT1; choline/ethanolamine phosphotransferase: CEPT1.
  beta-D-Fructose 2,6-bisphosphate <=> beta-D-Fructose 6-phosphate. beta-D-Fructose 2,6-bisphosphate + H2O <=> beta-D-Fructose 6-phosphate + Orthophosphate (R02731, EC 3.1.3.46). Catalysed by 6-phosphofructo-2-kinase / fructose-2,6-biphosphatase 3: PFKFB3 (103298587); fructose-2,6-bisphosphatase: TIGAR (103288033).
  beta-D-Fructose 6-phosphate <=> alpha-D-Glucose 6-phosphate. alpha-D-Glucose 6-phosphate <=> beta-D-Fructose 6-phosphate (R02740, EC 5.3.1.9). Catalysed by glucose-6-phosphate isomerase: GPI.
  2-Deoxy-D-ribose 1-phosphate <=> 2-Deoxy-D-ribose 5-phosphate (R02749, EC 5.4.2.7). Catalysed by phosphoglucomutase / phosphopentomutase: PGM2.
  2-Deoxy-D-ribose 5-phosphate <=> D-Glyceraldehyde 3-phosphate. 2-Deoxy-D-ribose 5-phosphate <=> D-Glyceraldehyde 3-phosphate + Acetaldehyde (R01066, EC 4.1.2.4). Catalysed by deoxyribose-phosphate aldolase: DERA (103285451).
  2-Deoxy-D-ribose 5-phosphate <=> Deoxyribose. 2-Deoxy-D-ribose 5-phosphate + ADP <=> Deoxyribose + ATP (R02750, EC 2.7.1.15). Catalysed by ribokinase: RBKS.
  3-Oxoacyl-[acyl-carrier protein] <=> (3R)-3-Hydroxyacyl-[acyl-carrier protein]. (3R)-3-Hydroxyacyl-[acyl-carrier protein] + NADP+ <=> 3-Oxoacyl-[acyl-carrier protein] + NADPH + H+ (R02767, EC 1.1.1.-). Catalysed by carbonyl reductase 4 / 3-oxoacyl-[acyl-carrier protein] reductase beta subunit: 103288934, 129150477.
  (3R)-3-Hydroxyacyl-[acyl-carrier protein] <=> trans-2,3-Dehydroacyl-[acyl-carrier protein]. (3R)-3-Hydroxyacyl-[acyl-carrier protein] <=> trans-2,3-Dehydroacyl-[acyl-carrier protein] + H2O (R10208, EC 4.2.1.-). Catalysed by 3-hydroxyacyl-thioester dehydratase, animal type: HTD2.
  P1,P4-Bis(5'-xanthosyl) tetraphosphate <=> XTP. P1,P4-Bis(5'-xanthosyl) tetraphosphate + H2O <=> XTP + Xanthosine 5'-phosphate (R02805, EC 3.6.1.17). Catalysed by bis(5'-nucleosidyl)-tetraphosphatase: NUDT2.
  XTP <=> Xanthosine 5'-phosphate. XTP + H2O <=> Xanthosine 5'-phosphate + Diphosphate (R02720, EC 3.6.1.66). Catalysed by XTP/dITP diphosphohydrolase: ITPA.
  21-Deoxycortisol <=> Cortisol. 21-Deoxycortisol + [Reduced NADPH---hemoprotein reductase] + Oxygen <=> Cortisol + [Oxidized NADPH---hemoprotein reductase] + H2O (R02838, EC 1.14.14.16). Catalysed by steroid 21-monooxygenase: 103300519.
  5-Hydroxyindoleacetaldehyde <=> Serotonin. Serotonin + H2O + Oxygen <=> 5-Hydroxyindoleacetaldehyde + Ammonia + Hydrogen peroxide (R02908, EC 1.4.3.4). Catalysed by monoamine oxidase: MAOB, MAOA.
  Pantetheine <=> Pantetheine 4'-phosphate. ATP + Pantetheine <=> ADP + Pantetheine 4'-phosphate (R02971, EC 2.7.1.33). Catalysed by type II pantothenate kinase: PANK2, PANK3, PANK1.
  Pantetheine <=> Pantothenate. Pantetheine + H2O <=> Pantothenate + Cysteamine (R02973, EC 3.5.1.92). Catalysed by pantetheine hydrolase: 103285078, VNN2 (103305552), 103305561.
  Leukotriene B4 <=> Leukotriene A4. Leukotriene A4 + H2O <=> Leukotriene B4 (R03057, EC 3.3.2.6). Catalysed by leukotriene-A4 hydrolase: LTA4H (103289113).
  Leukotriene A4 <=> 5(S)-HPETE. 5(S)-HPETE <=> Leukotriene A4 + H2O (R03058, EC 1.13.11.34). Catalysed by arachidonate 5-lipoxygenase: ALOX5 (103292839).
  5(S)-HPETE <=> Arachidonate. Arachidonate + Oxygen <=> 5(S)-HPETE (R01595, EC 1.13.11.34). Catalysed by arachidonate 5-lipoxygenase: ALOX5.
  5(S)-HPETE <=> 5(S)-HETE. 2 Glutathione + 5(S)-HPETE <=> Glutathione disulfide + 5(S)-HETE + H2O (R07034, EC 1.11.1.12). Catalysed by phospholipid-hydroperoxide glutathione peroxidase: GPX4.
  Leukotriene C4 <=> Leukotriene A4. Leukotriene A4 + Glutathione <=> Leukotriene C4 (R03059, EC 4.4.1.20). Catalysed by leukotriene-C4 synthase: LTC4S (103301664).
  3-Mercaptolactate <=> Mercaptopyruvate. 3-Mercaptolactate + NAD+ <=> Mercaptopyruvate + NADH + H+ (R03104, EC 1.1.1.27). Catalysed by L-lactate dehydrogenase: LDHB, LDHC, LDHA, 103292799, 103297940, 103301877, 103304833.
  N-Formyl-L-aspartate <=> L-Aspartate. N-Formyl-L-aspartate + H2O <=> Formate + L-Aspartate (R00526, EC 3.5.1.15). Catalysed by aspartoacylase: ASPA.
  4-Trimethylammoniobutanal <=> 4-Trimethylammoniobutanoate. 4-Trimethylammoniobutanal + NAD+ + H2O <=> 4-Trimethylammoniobutanoate + NADH + H+ (R03283, EC 1.2.1.3, 1.2.1.47). Catalysed by aldehyde dehydrogenase (NAD+): ALDH1B1, ALDH2, ALDH16A1, ALDH3A2, 129147175; aldehyde dehydrogenase family 9 member A1: ALDH9A1; aldehyde dehydrogenase family 7 member A1: ALDH7A1.
  4-Trimethylammoniobutanoate <=> Carnitine. 4-Trimethylammoniobutanoate + 2-Oxoglutarate + Oxygen <=> Carnitine + Succinate + CO2 (R02397, EC 1.14.11.1). Catalysed by gamma-butyrobetaine dioxygenase: BBOX1 (103292703).
  D-myo-Inositol 1,3-bisphosphate <=> Inositol 1-phosphate. D-myo-Inositol 1,3-bisphosphate + H2O <=> Inositol 1-phosphate + Orthophosphate (R03330, EC 3.1.3.64). Catalysed by myotubularin: MTM1.
  Protein lysine <=> Procollagen 5-hydroxy-L-lysine. Protein lysine + 2-Oxoglutarate + Oxygen <=> Procollagen 5-hydroxy-L-lysine + Succinate + CO2 (R03376, EC 1.14.11.4). Catalysed by procollagen-lysine,2-oxoglutarate 5-dioxygenase 1: PLOD1 (103295333); procollagen-lysine,2-oxoglutarate 5-dioxygenase 2: PLOD2 (103304684); lysyl hydroxylase/galactosyltransferase/glucosyltransferase: PLOD3 (103286244).
  Procollagen 5-hydroxy-L-lysine <=> 5-(D-Galactosyloxy)-L-lysine-procollagen. UDP-alpha-D-galactose + Procollagen 5-hydroxy-L-lysine <=> UDP + 5-(D-Galactosyloxy)-L-lysine-procollagen (R03380, EC 2.4.1.50). Catalysed by collagen beta-1,O-galactosyltransferase: COLGALT2 (103290024), COLGALT1 (103299585); lysyl hydroxylase/galactosyltransferase/glucosyltransferase: PLOD3.
  L-Hydroxylysine <=> 5-Phosphooxy-L-lysine. GTP + L-Hydroxylysine <=> GDP + 5-Phosphooxy-L-lysine (R03378, EC 2.7.1.81). Catalysed by hydroxylysine kinase: HYKK (103303771).
  5-Phosphooxy-L-lysine <=> L-2-Aminoadipate 6-semialdehyde. 5-Phosphooxy-L-lysine + H2O <=> L-2-Aminoadipate 6-semialdehyde + Ammonia + Orthophosphate (R10270, EC 4.2.3.134). Catalysed by 5-phosphonooxy-L-lysine phospho-lyase: PHYKPL (103287515).
  1-(1-Alkenyl)-sn-glycero-3-phosphoethanolamine <=> sn-Glycero-3-phosphoethanolamine. 1-(1-Alkenyl)-sn-glycero-3-phosphoethanolamine + H2O <=> Aldehyde + sn-Glycero-3-phosphoethanolamine (R03415, EC 3.3.2.2). Catalysed by alkenylglycerophosphocholine hydrolase: TMEM86A (103292724), 103304202, 129147517.
  1D-myo-Inositol 3,4,5,6-tetrakisphosphate <=> 1D-myo-Inositol 1,3,4,5,6-pentakisphosphate. ATP + 1D-myo-Inositol 3,4,5,6-tetrakisphosphate <=> ADP + 1D-myo-Inositol 1,3,4,5,6-pentakisphosphate (R03479, EC 2.7.1.134). Catalysed by inositol-1,3,4-trisphosphate 5/6-kinase / inositol-tetrakisphosphate 1-kinase: ITPK1.
  Phylloquinone <=> Vitamin K1 epoxide. Phylloquinone + Oxidized dithiothreitol + H2O <=> Vitamin K1 epoxide + Dithiothreitol (R03511, EC 1.17.4.4). Catalysed by vitamin-K-epoxide reductase (warfarin-sensitive): VKORC1L1 (103286066), VKORC1 (103296237).
  Vitamin K1 epoxide <=> Phylloquinol. Gla protein + Vitamin K1 epoxide + H2O <=> Gla protein precursor + Phylloquinol + CO2 + Oxygen (R05144, EC 4.1.1.90). Catalysed by vitamin K-dependent gamma-carboxylase: GGCX (103299046).
  2-Hydroxyglutarate <=> 2-Oxoglutarate. 2-Hydroxyglutarate + FAD <=> 2-Oxoglutarate + FADH2 (R03534, EC 1.1.99.2). Catalysed by 2-hydroxyglutarate dehydrogenase: L2HGDH (103283759).
  Carbamate <=> Carbamoyl phosphate. ATP + Carbamate <=> ADP + Carbamoyl phosphate (R01395, EC 6.3.5.5). Catalysed by carbamoyl-phosphate synthase / aspartate carbamoyltransferase / dihydroorotase: CAD.
  L-Selenocysteine <=> L-Alanine + Hydrogen selenide. L-Selenocysteine + Reduced acceptor <=> Hydrogen selenide + L-Alanine + Acceptor (R03599, EC 4.4.1.16). Catalysed by selenocysteine lyase: SCLY (103283230).
  Hydrogen selenide <=> Selenophosphoric acid. ATP + Hydrogen selenide + H2O <=> AMP + Selenophosphoric acid + Orthophosphate (R03595, EC 2.7.9.3). Catalysed by selenide, water dikinase: SEPHS1 (103294030), 103305093, SEPHS2 (129148782).
  Selenophosphoric acid <=> L-Selenocysteinyl-tRNA(Sec). O-Phosphoseryl-tRNA(Sec) + Selenophosphoric acid + H2O <=> L-Selenocysteinyl-tRNA(Sec) + 2 Orthophosphate (R08224, EC 2.9.1.2). Catalysed by O-phospho-L-seryl-tRNASec:L-selenocysteinyl-tRNA synthase: SEPSECS (103284880).
  (9Z,11E)-(13S)-13-Hydroperoxyoctadeca-9,11-dienoic acid <=> Linoleate. Linoleate + Oxygen <=> (9Z,11E)-(13S)-13-Hydroperoxyoctadeca-9,11-dienoic acid (R03626, EC 1.13.11.33). Catalysed by arachidonate 15-lipoxygenase: ALOX15 (103299846), 129147367.
  Linoleate <=> Phosphatidylcholine. Phosphatidylcholine + H2O <=> 1-Acyl-sn-glycero-3-phosphocholine + Linoleate (R07064, EC 3.1.1.4). Catalysed by secretory phospholipase A2: 103286287, PLA2G3, PLA2G1B, PLA2G12B, PLA2G2D, PLA2G5, PLA2G2E, PLA2G2C, PLA2G2F, PLA2G2A, PLA2G12A; phospholipase B1, membrane-associated: PLB1; cytosolic phospholipase A2: PLA2G4D, PLA2G4E, PLA2G4F, PLA2G4A; calcium-independent phospholipase A2: PLA2G6; HRAS-like suppressor 3: 103302027, 103302085, 103305316.
  Glutaminyl-tRNA <=> L-Glutamine. ATP + L-Glutamine + tRNA(Gln) <=> AMP + Diphosphate + Glutaminyl-tRNA (R03652, EC 6.1.1.18). Catalysed by glutaminyl-tRNA synthetase: QARS1 (103298914).
  L-Dopachrome <=> 5,6-Dihydroxyindole-2-carboxylate (R03673, EC 5.3.3.12). Catalysed by dopachrome tautomerase: DCT (103299635).
  5,6-Dihydroxyindole-2-carboxylate <=> 5,6-Indolequinone-2-carboxylic acid. 2 5,6-Dihydroxyindole-2-carboxylate + Oxygen <=> 2 5,6-Indolequinone-2-carboxylic acid + 2 H2O (R08965, EC 1.14.18.-). Catalysed by tyrosinase-related protein 1: TYRP1 (103289167).
  5,6-Dihydroxyindole <=> Indole-5,6-quinone. 2 5,6-Dihydroxyindole + Oxygen <=> 2 Indole-5,6-quinone + 2 H2O (R04884, EC 1.14.18.1). Catalysed by tyrosinase: TYR.
  2-Dehydro-3-deoxy-L-fuconate <=> L-Fuconate. L-Fuconate <=> 2-Dehydro-3-deoxy-L-fuconate + H2O (R03688, EC 4.2.1.68). Catalysed by L-fuconate dehydratase: ENOSF1 (103303085).
  Aminoacetone <=> Methylglyoxal. Aminoacetone + H2O + Oxygen <=> Methylglyoxal + Ammonia + Hydrogen peroxide (R02529, EC 1.4.3.21, 1.4.3.4). Catalysed by monoamine oxidase: MAOB, MAOA; primary-amine oxidase: 103293068, AOC2, 129147015.
  Linoleoyl-CoA <=> gamma-Linolenoyl-CoA. Linoleoyl-CoA + 2 Ferrocytochrome b5 + Oxygen + 2 H+ <=> gamma-Linolenoyl-CoA + 2 Ferricytochrome b5 + 2 H2O (R03814, EC 1.14.19.3). Catalysed by acyl-CoA 6-desaturase (Delta-6 desaturase): FADS2 (103303327).
  Phylloquinone <=> Phylloquinol. Phylloquinone + NADH + H+ <=> Phylloquinol + NAD+ (R03816, EC 1.6.5.2). Catalysed by NAD(P)H dehydrogenase (quinone): NQO1.
  Tryparedoxin <=> Tryparedoxin disulfide. 2'-Deoxyribonucleoside diphosphate + Tryparedoxin disulfide + H2O <=> Ribonucleoside diphosphate + Tryparedoxin (R08363, EC 1.17.4.1). Catalysed by ribonucleoside-diphosphate reductase subunit M1: RRM1; ribonucleoside-diphosphate reductase subunit M2: RRM2B, RRM2.
  Protein lysine <=> Protein N6-methyl-L-lysine. Protein lysine + S-Adenosyl-L-methionine <=> Protein N6-methyl-L-lysine + S-Adenosyl-L-homocysteine (R03875, EC 2.1.1.354, 2.1.1.355, 2.1.1.356, 2.1.1.357, 2.1.1.359, 2.1.1.360, 2.1.1.361, 2.1.1.364, 2.1.1.367, 2.1.1.370, 2.1.1.371, 2.1.1.60). Catalysed by [histone H3]-lysine9 N-methyltransferase (ecotropic virus integration site 1 protein): MECOM (103286715); [histone H3]-lysine4 N-trimethyltransferase ASH1L: ASH1L (103298888); [histone H3]-lysine4 N-trimethyltransferase MLL1: KMT2A (103293817); [histone H3]-lysine4 N-trimethyltransferase MLL2: KMT2D (129149802); [histone H3]-lysine4 N-trimethyltransferase MLL3: KMT2C (103301773); [histone H3]-lysine4 N-trimethyltransferase MLL5: KMT2E (103293529); [histone H3]-lysine9 N-trimethyltransferase SUV39H: SUV39H2 (103292577), SUV39H1 (103301285); [histone H3]-lysine9 N-trimethyltransferase EHMT: EHMT1 (103296120), EHMT2 (103300523); [histone H3]-lysine4 N-trimethyltransferase SETD1: SETD1B (103287230), SETD1A (103296321); [histone H3]-lysine36 N-trimethyltransferase: SETD2 (103299125); [histone H3]-lysine36 N-dimethyltransferase NSD2: NSD2 (103294513); [histone H3]-lysine4 N-dimethyltransferase / [histone H3]-lysine27 N-dimethyltransferase: NSD3 (103290253); [histone H3]-lysine4/36 N-trimethyltransferase SMYD: SMYD2 (103290042), SMYD1 (103299061), SMYD3 (103301090); [histone H3]-lysine79 N-trimethyltransferase: DOT1L (103294274); [histone H4]-lysine20 N-methyltransferase SETD8: KMT5A (103287217); [histone H3]-lysine27 N-trimethyltransferase EZH2: EZH2 (103297250); [histone H3]-lysine4 N-methyltransferase: SETD7 (103287919); [histone H3]-lysine9 N-trimethyltransferase PRDM2: PRDM2 (103292037); [histone H3]-lysine36 N-dimethyltransferase SETMAR: 103300398; [histone H3]-lysine4 N-trimethyltransferase MLL4: KMT2B (103284776); [histone H3]-lysine36 N-dimethyltransferase NSD1: NSD1 (103290251); [histone H3]-lysine27 N-trimethyltransferase EZH1: EZH1 (103293078); [histone H3]-lysine9 N-trimethyltransferase SETDB2: SETDB2 (103289683); calmodulin-lysine N-methyltransferase: CAMKMT (103305427); [histone H4]-lysine20 N-methyltransferase PRDM6: PRDM6 (103286199); [histone H3]-lysine4 N-trimethyltransferase PRDM7/9: 103304164; [histone H3]-lysine9 N-methyltransferase: PRDM16 (103295377).
  Protein N6-methyl-L-lysine <=> Protein N6,N6-dimethyl-L-lysine. S-Adenosyl-L-methionine + Protein N6-methyl-L-lysine <=> S-Adenosyl-L-homocysteine + Protein N6,N6-dimethyl-L-lysine (R04866, EC 2.1.1.354, 2.1.1.355, 2.1.1.356, 2.1.1.357, 2.1.1.359, 2.1.1.360, 2.1.1.362, 2.1.1.370, 2.1.1.371, 2.1.1.60). Catalysed by [histone H3]-lysine4 N-trimethyltransferase ASH1L: ASH1L; [histone H3]-lysine4 N-trimethyltransferase MLL1: KMT2A; [histone H3]-lysine4 N-trimethyltransferase MLL2: KMT2D; [histone H3]-lysine4 N-trimethyltransferase MLL3: KMT2C; [histone H3]-lysine4 N-trimethyltransferase MLL5: KMT2E; [histone H3]-lysine9 N-trimethyltransferase SUV39H: SUV39H2, SUV39H1; [histone H3]-lysine9 N-trimethyltransferase EHMT: EHMT1, EHMT2; [histone H3]-lysine4 N-trimethyltransferase SETD1: SETD1B, SETD1A; [histone H3]-lysine36 N-trimethyltransferase: SETD2; [histone H3]-lysine36 N-dimethyltransferase NSD2: NSD2; [histone H3]-lysine4 N-dimethyltransferase / [histone H3]-lysine27 N-dimethyltransferase: NSD3; [histone H3]-lysine4/36 N-trimethyltransferase SMYD: SMYD2, SMYD1, SMYD3; [histone H3]-lysine79 N-trimethyltransferase: DOT1L; [histone H4]-N-methyl-L-lysine20 N-methyltransferase: KMT5B (103290910), KMT5C (103304206); [histone H3]-lysine27 N-trimethyltransferase EZH2: EZH2; [histone H3]-lysine9 N-trimethyltransferase PRDM2: PRDM2; [histone H3]-lysine36 N-dimethyltransferase SETMAR: 103300398; [histone H3]-lysine4 N-trimethyltransferase MLL4: KMT2B; [histone H3]-lysine36 N-dimethyltransferase NSD1: NSD1; [histone H3]-lysine27 N-trimethyltransferase EZH1: EZH1; [histone H3]-lysine9 N-trimethyltransferase SETDB2: SETDB2; calmodulin-lysine N-methyltransferase: CAMKMT; [histone H3]-lysine4 N-trimethyltransferase PRDM7/9: 103304164.
  Protein N6,N6-dimethyl-L-lysine <=> Protein N6,N6,N6-trimethyl-L-lysine. S-Adenosyl-L-methionine + Protein N6,N6-dimethyl-L-lysine <=> S-Adenosyl-L-homocysteine + Protein N6,N6,N6-trimethyl-L-lysine (R04867, EC 2.1.1.354, 2.1.1.355, 2.1.1.356, 2.1.1.359, 2.1.1.360, 2.1.1.366, 2.1.1.60). Catalysed by [histone H3]-lysine4 N-trimethyltransferase ASH1L: ASH1L; [histone H3]-lysine4 N-trimethyltransferase MLL1: KMT2A; [histone H3]-lysine4 N-trimethyltransferase MLL2: KMT2D; [histone H3]-lysine4 N-trimethyltransferase MLL3: KMT2C; [histone H3]-lysine4 N-trimethyltransferase MLL5: KMT2E; [histone H3]-lysine9 N-trimethyltransferase SUV39H: SUV39H2, SUV39H1; [histone H3]-lysine9 N-trimethyltransferase EHMT: EHMT1, EHMT2; [histone H3]-N6,N6-dimethyl-lysine9 N-methyltransferase: SETDB1 (103298980); [histone H3]-lysine4 N-trimethyltransferase SETD1: SETD1B, SETD1A; [histone H3]-lysine36 N-trimethyltransferase: SETD2; [histone H3]-lysine36 N-dimethyltransferase NSD2: NSD2; [histone H3]-lysine4 N-dimethyltransferase / [histone H3]-lysine27 N-dimethyltransferase: NSD3; [histone H3]-lysine4/36 N-trimethyltransferase SMYD: SMYD2, SMYD1, SMYD3; [histone H3]-lysine79 N-trimethyltransferase: DOT1L; [histone H3]-lysine27 N-trimethyltransferase EZH2: EZH2; [histone H3]-lysine9 N-trimethyltransferase PRDM2: PRDM2; [histone H3]-lysine4 N-trimethyltransferase MLL4: KMT2B; [histone H3]-lysine36 N-dimethyltransferase NSD1: NSD1; [histone H3]-lysine27 N-trimethyltransferase EZH1: EZH1; [histone H3]-lysine9 N-trimethyltransferase SETDB2: SETDB2; calmodulin-lysine N-methyltransferase: CAMKMT; [histone H3]-lysine4 N-trimethyltransferase PRDM7/9: 103304164.
  Glutaminyl-tRNA <=> L-Glutamyl-tRNA(Gln). Glutaminyl-tRNA + L-Glutamate + Orthophosphate + ADP <=> L-Glutamyl-tRNA(Gln) + L-Glutamine + ATP + H2O (R03905, EC 6.3.5.7). Catalysed by aspartyl-tRNA(Asn)/glutamyl-tRNA(Gln) amidotransferase subunit A: QRSL1 (103298685); aspartyl-tRNA(Asn)/glutamyl-tRNA(Gln) amidotransferase subunit B: GATB (103288345); aspartyl-tRNA(Asn)/glutamyl-tRNA(Gln) amidotransferase subunit C: GATC (103287258).
  Chondroitin <=> Dermatan (R04104, EC 5.1.3.19). Catalysed by chondroitin-glucuronate 5-epimerase: DSE (103302361), DSEL (103303561).
  3-Hydroxyisovaleryl-CoA <=> 3-Methylcrotonyl-CoA. 3-Hydroxyisovaleryl-CoA <=> 3-Methylcrotonyl-CoA + H2O (R04137, EC 4.2.1.17). Catalysed by enoyl-CoA hydratase: ECHS1; enoyl-CoA hydratase / 3-hydroxyacyl-CoA dehydrogenase / 3,2-trans-enoyl-CoA isomerase: EHHADH; enoyl-CoA hydratase / long-chain 3-hydroxyacyl-CoA dehydrogenase: HADHA.
  2-Acyl-1-alkyl-sn-glycero-3-phosphate <=> 1-Alkyl-2-acylglycerol. 2-Acyl-1-alkyl-sn-glycero-3-phosphate + H2O <=> 1-Alkyl-2-acylglycerol + Orthophosphate (R04162, EC 3.1.3.4). Catalysed by phospholipid phosphatase: PLPP3, PLPP2, PLPP1.
  Globoside <=> alpha-D-Galactosyl-(1->4)-beta-D-galactosyl-(1->4)-beta-D-glucosyl-(1<->1)-ceramide. alpha-D-Galactosyl-(1->4)-beta-D-galactosyl-(1->4)-beta-D-glucosyl-(1<->1)-ceramide + N-Acetyl-D-galactosamine <=> Globoside + H2O (R04184, EC 3.2.1.52). Catalysed by hexosaminidase: HEXA, HEXB.
  alpha-D-Galactosyl-(1->4)-beta-D-galactosyl-(1->4)-beta-D-glucosyl-(1<->1)-ceramide <=> Lactosylceramide. alpha-D-Galactosyl-(1->4)-beta-D-galactosyl-(1->4)-beta-D-glucosyl-(1<->1)-ceramide + H2O <=> D-Galactose + Lactosylceramide (R03618, EC 3.2.1.22). Catalysed by alpha-galactosidase: GLA.
  (2S,3S)-3-Hydroxy-2-methylbutanoyl-CoA <=> 2-Methylacetoacetyl-CoA. (2S,3S)-3-Hydroxy-2-methylbutanoyl-CoA + NAD+ <=> 2-Methylacetoacetyl-CoA + NADH + H+ (R04203, EC 1.1.1.178, 1.1.1.35). Catalysed by 3-hydroxyacyl-CoA dehydrogenase: HADH; enoyl-CoA hydratase / 3-hydroxyacyl-CoA dehydrogenase / 3,2-trans-enoyl-CoA isomerase: EHHADH; 3-hydroxyacyl-CoA dehydrogenase / 3-hydroxy-2-methylbutyryl-CoA dehydrogenase: 103294936, HSD17B10 (103301347).
  (2S,3S)-3-Hydroxy-2-methylbutanoyl-CoA <=> 2-Methylbut-2-enoyl-CoA. (2S,3S)-3-Hydroxy-2-methylbutanoyl-CoA <=> 2-Methylbut-2-enoyl-CoA + H2O (R04204, EC 4.2.1.17). Catalysed by enoyl-CoA hydratase: ECHS1; enoyl-CoA hydratase / 3-hydroxyacyl-CoA dehydrogenase / 3,2-trans-enoyl-CoA isomerase: EHHADH; enoyl-CoA hydratase / long-chain 3-hydroxyacyl-CoA dehydrogenase: HADHA.
  2-Methylbut-2-enoyl-CoA <=> (S)-2-Methylbutanoyl-CoA. (S)-2-Methylbutanoyl-CoA + Acceptor <=> 2-Methylbut-2-enoyl-CoA + Reduced acceptor (R03172, EC 1.3.8.1, 1.3.8.5, 1.3.8.7). Catalysed by butyryl-CoA dehydrogenase: ACADS; acyl-CoA dehydrogenase: ACADM; short-chain 2-methylacyl-CoA dehydrogenase: ACADSB.
  2-Aminoethylphosphonate <=> CMP-2-aminoethylphosphonate. CTP + 2-Aminoethylphosphonate <=> Diphosphate + CMP-2-aminoethylphosphonate (R04247, EC 2.7.7.14). Catalysed by ethanolamine-phosphate cytidylyltransferase: PCYT2.
  CMP-2-aminoethylphosphonate <=> Diacylglyceryl-2-aminoethylphosphonate. CMP-2-aminoethylphosphonate + 1,2-Diacyl-sn-glycerol <=> CMP + Diacylglyceryl-2-aminoethylphosphonate (R04920, EC 2.7.8.1). Catalysed by ethanolaminephosphotransferase: SELENOI; choline/ethanolamine phosphotransferase: CEPT1.
  trans-3-Hydroxy-L-proline <=> 1-Pyrroline-2-carboxylate. trans-3-Hydroxy-L-proline <=> 1-Pyrroline-2-carboxylate + H2O (R04374, EC 4.2.1.77). Catalysed by trans-L-3-hydroxyproline dehydratase: L3HYPDH (103283688).
  1-(1-Alkenyl)-sn-glycero-3-phosphoethanolamine <=> O-1-Alk-1-enyl-2-acyl-sn-glycero-3-phosphoethanolamine. Acyl-CoA + 1-(1-Alkenyl)-sn-glycero-3-phosphoethanolamine <=> CoA + O-1-Alk-1-enyl-2-acyl-sn-glycero-3-phosphoethanolamine (R04413, EC 2.3.1.121). Catalysed by lysophospholipid acyltransferase: LPCAT4.
  O-1-Alk-1-enyl-2-acyl-sn-glycero-3-phosphoethanolamine <=> 1-Alkyl-2-acylglycerophosphoethanolamine. 1-Alkyl-2-acylglycerophosphoethanolamine + 2 Ferrocytochrome b5 + Oxygen + 2 H+ <=> O-1-Alk-1-enyl-2-acyl-sn-glycero-3-phosphoethanolamine + 2 Ferricytochrome b5 + 2 H2O (R04571, EC 1.14.19.77). Catalysed by plasmanylethanolamine desaturase: PEDS1 (103285742).
  O-1-Alk-1-enyl-2-acyl-sn-glycero-3-phosphoethanolamine <=> 1-Alkenyl-2-acylglycerol. O-1-Alk-1-enyl-2-acyl-sn-glycero-3-phosphoethanolamine + CMP <=> 1-Alkenyl-2-acylglycerol + CDP-ethanolamine (R07384, EC 2.7.8.1). Catalysed by ethanolaminephosphotransferase: SELENOI; choline/ethanolamine phosphotransferase: CEPT1.
  O-1-Alk-1-enyl-2-acyl-sn-glycero-3-phosphoethanolamine <=> 2-Acyl-1-(1-alkenyl)-sn-glycero-3-phosphate. O-1-Alk-1-enyl-2-acyl-sn-glycero-3-phosphoethanolamine + H2O <=> 2-Acyl-1-(1-alkenyl)-sn-glycero-3-phosphate + Ethanolamine (R07385, EC 3.1.4.4). Catalysed by phospholipase D1/2: PLD1, PLD2; phospholipase D3/4: PLD3, PLD4.
  Phosphatidylinositol-3,4,5-trisphosphate <=> 1-Phosphatidyl-D-myo-inositol 4,5-bisphosphate. Phosphatidylinositol-3,4,5-trisphosphate + H2O <=> 1-Phosphatidyl-D-myo-inositol 4,5-bisphosphate + Orthophosphate (R04513, EC 3.1.3.67). Catalysed by phosphatidylinositol-3,4,5-trisphosphate 3-phosphatase and dual-specificity protein phosphatase PTEN: PTEN.
  Phosphatidylinositol-3,4,5-trisphosphate <=> 1-Phosphatidyl-D-myo-inositol 4,5-bisphosphate. ATP + 1-Phosphatidyl-D-myo-inositol 4,5-bisphosphate <=> ADP + Phosphatidylinositol-3,4,5-trisphosphate (R04545, EC 2.7.1.153). Catalysed by phosphatidylinositol-4,5-bisphosphate 3-kinase catalytic subunit alpha/beta/delta: PIK3CA (103286747), PIK3CD (103295411), PIK3CB (103296140); phosphatidylinositol-4,5-bisphosphate 3-kinase catalytic subunit gamma: PIK3CG (103293615).
  D-Galactosyl-N-acetyl-D-galactosaminyl-(N-acetylneuraminyl)-D-galactosyl-D-glucosylceramide <=> N-Acetyl-D-galactosaminyl-(N-acetylneuraminyl)-D-galactosyl-D-glucosylceramide. D-Galactosyl-N-acetyl-D-galactosaminyl-(N-acetylneuraminyl)-D-galactosyl-D-glucosylceramide + H2O <=> N-Acetyl-D-galactosaminyl-(N-acetylneuraminyl)-D-galactosyl-D-glucosylceramide + D-Galactose (R04633, EC 3.2.1.23). Catalysed by beta-galactosidase: GLB1.
  N-Acetyl-D-galactosaminyl-(N-acetylneuraminyl)-D-galactosyl-D-glucosylceramide <=> GM3. N-Acetyl-D-galactosaminyl-(N-acetylneuraminyl)-D-galactosyl-D-glucosylceramide + H2O <=> GM3 + N-Acetyl-D-galactosamine (R04586, EC 3.2.1.52). Catalysed by hexosaminidase: HEXA, HEXB.
  GM3 <=> Lactosylceramide. Lactosylceramide + N-Acetylneuraminate <=> GM3 + H2O (R03491, EC 3.2.1.18). Catalysed by sialidase-1: NEU1; sialidase-2/3/4: NEU2, NEU4, NEU3.
  17alpha,21-Dihydroxy-5beta-pregnane-3,11,20-trione <=> Cortisone. 17alpha,21-Dihydroxy-5beta-pregnane-3,11,20-trione + NADP+ <=> Cortisone + NADPH + H+ (R02893, EC 1.3.1.3). Catalysed by 3-oxo-5-beta-steroid 4-dehydrogenase: 103294105, AKR1D1.
  Dihydrocortisol <=> Cortisol. Dihydrocortisol + NADP+ <=> Cortisol + NADPH + H+ (R02841, EC 1.3.1.3). Catalysed by 3-oxo-5-beta-steroid 4-dehydrogenase: 103294105, AKR1D1.
  21-Deoxycortisol <=> 11beta-Hydroxyprogesterone. 21-Deoxycortisol + [Oxidized NADPH---hemoprotein reductase] + H2O <=> 11beta-Hydroxyprogesterone + [Reduced NADPH---hemoprotein reductase] + Oxygen (R04852, EC 1.14.14.19). Catalysed by steroid 17alpha-monooxygenase / 17alpha-hydroxyprogesterone deacetylase: 103288524.
  5-Hydroxyindoleacetaldehyde <=> 5-Hydroxyindoleacetate. 5-Hydroxyindoleacetaldehyde + NAD+ + H2O <=> 5-Hydroxyindoleacetate + H+ + NADH (R04903, EC 1.2.1.3). Catalysed by aldehyde dehydrogenase (NAD+): ALDH1B1, ALDH2, ALDH16A1, ALDH3A2, 129147175; aldehyde dehydrogenase family 9 member A1: ALDH9A1; aldehyde dehydrogenase family 7 member A1: ALDH7A1.
  5-Hydroxyindoleacetaldehyde <=> 5-Hydroxyindoleacetate. 5-Hydroxyindoleacetaldehyde + Oxygen + H2O <=> 5-Hydroxyindoleacetate + Hydrogen peroxide (R04904, EC 1.2.3.1). Catalysed by aldehyde oxidase: 103290550, 103290551, AOX1.
  5-Hydroxykynurenamine <=> 4,6-Dihydroxyquinoline. 5-Hydroxykynurenamine + H2O + Oxygen <=> 4,6-Dihydroxyquinoline + Ammonia + Hydrogen peroxide + H2O (R04908, EC 1.4.3.4). Catalysed by monoamine oxidase: MAOB, MAOA.
  5-Hydroxykynurenamine <=> 5-Hydroxykynurenine. 5-Hydroxykynurenamine + CO2 <=> 5-Hydroxykynurenine (R04909, EC 4.1.1.28). Catalysed by aromatic-L-amino-acid/L-tryptophan decarboxylase: DDC.
  Se-Methyl-L-selenocysteine <=> Methaneselenol. Se-Methyl-L-selenocysteine + H2O <=> Pyruvate + Ammonia + Methaneselenol (R09366, EC 4.4.1.1, 4.4.1.13). Catalysed by kynurenine---oxoglutarate transaminase / cysteine-S-conjugate beta-lyase / glutamine---phenylpyruvate transaminase: KYAT1, KYAT3; cystathionine gamma-lyase: CTH.
  L-Selenocystathionine <=> Selenohomocysteine. L-Selenocystathionine + H2O <=> Selenohomocysteine + Ammonia + Pyruvate (R04941, EC 4.4.1.13). Catalysed by kynurenine---oxoglutarate transaminase / cysteine-S-conjugate beta-lyase / glutamine---phenylpyruvate transaminase: KYAT1, KYAT3.
  Selenohomocysteine <=> L-Selenomethionine. Selenohomocysteine + 5-Methyltetrahydropteroyltri-L-glutamate <=> L-Selenomethionine + Tetrahydropteroyltri-L-glutamate (R09365, EC 2.1.1.13). Catalysed by 5-methyltetrahydrofolate--homocysteine methyltransferase: MTR.
  L-Selenomethionine <=> Methaneselenol. L-Selenomethionine + H2O <=> Methaneselenol + Ammonia + 2-Oxobutanoate (R04770, EC 4.4.1.1). Catalysed by cystathionine gamma-lyase: CTH.
  L-Selenomethionine <=> Selenomethionyl-tRNA(Met). ATP + L-Selenomethionine + tRNA(Met) <=> AMP + Diphosphate + Selenomethionyl-tRNA(Met) (R04773, EC 6.1.1.10). Catalysed by methionyl-tRNA synthetase: MARS2 (103290625), MARS1 (103292463).
  D-Urobilinogen <=> Bilirubin beta-diglucuronide. Bilirubin beta-diglucuronide + 2 H2O + 3 Reduced acceptor <=> D-Urobilinogen + 2 D-Glucuronate + 3 Acceptor (R04979, EC 3.2.1.31). Catalysed by beta-glucuronidase: GUSB.
  GA1 <=> GA2. GA1 + H2O <=> GA2 + D-Galactose (R05112, EC 3.2.1.23). Catalysed by beta-galactosidase: GLB1.
  GA2 <=> Lactosylceramide. GA2 + H2O <=> Lactosylceramide + N-Acetyl-D-galactosamine (R03492, EC 3.2.1.52). Catalysed by hexosaminidase: HEXA, HEXB.
  trans-3-Chloroacrylic acid <=> trans-3-Chloroallyl aldehyde. trans-3-Chloroallyl aldehyde + H2O <=> trans-3-Chloroacrylic acid + 2 H+ (R05237, EC 1.2.1.3). Catalysed by aldehyde dehydrogenase (NAD+): ALDH1B1, ALDH2, ALDH16A1, ALDH3A2, 129147175.
  trans-3-Chloroallyl aldehyde <=> trans-3-Chloro-2-propene-1-ol. trans-3-Chloro-2-propene-1-ol + NAD+ <=> trans-3-Chloroallyl aldehyde + NADH + H+ (R05233, EC 1.1.1.1). Catalysed by S-(hydroxymethyl)glutathione dehydrogenase / alcohol dehydrogenase: 103287829.
  cis-3-Chloroacrylic acid <=> cis-3-Chloroallyl aldehyde. cis-3-Chloroallyl aldehyde + H2O <=> cis-3-Chloroacrylic acid + 2 H+ (R05238, EC 1.2.1.3). Catalysed by aldehyde dehydrogenase (NAD+): ALDH1B1, ALDH2, ALDH16A1, ALDH3A2, 129147175.
  cis-3-Chloroallyl aldehyde <=> cis-3-Chloro-2-propene-1-ol. cis-3-Chloro-2-propene-1-ol + NAD+ <=> cis-3-Chloroallyl aldehyde + NADH + H+ (R05234, EC 1.1.1.1). Catalysed by S-(hydroxymethyl)glutathione dehydrogenase / alcohol dehydrogenase: 103287829.
  Chloroacetic acid <=> Chloroacetaldehyde. Chloroacetaldehyde + NAD+ + H2O <=> Chloroacetic acid + NADH + H+ (R05286, EC 1.2.1.3). Catalysed by aldehyde dehydrogenase (NAD+): ALDH1B1, ALDH2, ALDH16A1, ALDH3A2, 129147175.
  cis-2-Chloro-4-carboxymethylenebut-2-en-1,4-olide <=> 2-Chloromaleylacetate. cis-2-Chloro-4-carboxymethylenebut-2-en-1,4-olide + H2O <=> 2-Chloromaleylacetate (R05511, EC 3.1.1.45). Catalysed by carboxymethylenebutenolidase: CMBL.
  Reduced riboflavin <=> Riboflavin. Reduced riboflavin + NADP+ <=> Riboflavin + NADPH + H+ (R05707, EC 1.5.1.30). Catalysed by biliverdin reductase / flavin reductase: BLVRB, 103290292.
